Valine, leucine, and isoleucine metabolism in Escherichia coli (genome 562.19202)
Subsystem of BiGGr 562_19202, a genome-scale metabolic model of Escherichia coli (genome 562.19202). It holds 16 reactions and 16 genes.
The model file names no subsystems; reactions are grouped by the subsystem or pathway that their identifiers have in BiGG, VMH, KEGG or MetaCyc, so a group may be only a fragment of its pathway.

1. 3-isopropylmalate dehydrogenase (IPMD), EC 1.1.1.85
   (2R,3S)-3-isopropylmalate(2-) + NAD(1-) => (2S)-2-isopropyl-3-oxosuccinate(2-) + hydron + NADH(2-)  (cytosol)
   Genes: ABAFGPLL_03807 or ABAFGPLL_01959
   Rhea 10892

2. 2-Oxo-4-methyl-3-carboxypentanoate decarboxylation (OMCDC), EC 1.1.1.85
   (2S)-2-isopropyl-3-oxosuccinate(2-) + hydron => 4-methyl-2-oxopentanoate + CO2  (cytosol)
   Genes: none (spontaneous)
   Rhea 25078

3. leucine transaminase (irreversible) (LEUTAi), EC 2.6.1.42, 2.6.1.6, 2.6.1.67
   4-methyl-2-oxopentanoate + L-glutamate(1-) => 2-oxoglutarate(2-) + L-leucine zwitterion  (cytosol)
   Genes: ABAFGPLL_04513 or ABAFGPLL_04208
   Rhea 18321

4. isoleucine transaminase (ILETA), EC 2.6.1.42
   2-oxoglutarate(2-) + L-isoleucine zwitterion <=> (S)-3-methyl-2-oxovalerate + L-glutamate(1-)  (cytosol)
   Genes: ABAFGPLL_04513
   Rhea 24801

5. valine transaminase (VALTA), EC 2.6.1.42, 2.6.1.6
   2-oxoglutarate(2-) + L-valine zwitterion <=> 3-methyl-2-oxobutanoate + L-glutamate(1-)  (cytosol)
   Genes: ABAFGPLL_04513
   Rhea 24813

6. 2-isopropylmalate synthase (IPPS), EC 2.3.3.13
   3-methyl-2-oxobutanoate + acetyl-CoA(4-) + H2O => (2S)-2-isopropylmalate(2-) + coenzyme A(4-) + hydron  (cytosol)
   Genes: ABAFGPLL_03806
   Rhea 21524

7. 2-isopropylmalate hydratase (IPPMIb), EC 4.2.1.33
   2-isopropylmaleate(2-) + H2O <=> (2S)-2-isopropylmalate(2-)  (cytosol)
   Genes: ABAFGPLL_03809 and ABAFGPLL_03808
   Rhea 16293

8. 2-aceto-2-hydroxybutanoate synthase (ACHBS), EC 2.2.1.6
   2-oxobutanoate + hydron + pyruvate => (S)-2-acetyl-2-hydroxybutanoate + CO2  (cytosol)
   Genes: (ABAFGPLL_00075 and ABAFGPLL_00074) or (ABAFGPLL_03804 and ABAFGPLL_03803)
   Rhea 27654

9. ketol-acid reductoisomerase (2-Acetolactate) (KARA2), EC 1.1.1.86
   (S)-2-acetyl-2-hydroxybutanoate + hydron + NADPH(4-) <=> (2R,3R)-2,3-dihydroxy-3-methylpentanoate + NADP(3-)  (cytosol)
   Genes: ABAFGPLL_04509
   Rhea 13493

10. Dihydroxy-acid dehydratase (2,3-dihydroxy-3-methylpentanoate) (DHAD2), EC 4.2.1.9
   (2R,3R)-2,3-dihydroxy-3-methylpentanoate => (S)-3-methyl-2-oxovalerate + H2O  (cytosol)
   Genes: ABAFGPLL_04512
   Rhea 27694

11. ketol-acid reductoisomerase (2,3-dihydroxy-3-methylbutanoate) (KARA1), EC 1.1.1.383, 1.1.1.86
   (R)-2,3-dihydroxy-3-methylbutanoate + NADP(3-) <=> (2S)-2-hydroxy-2-methyl-3-oxobutanoate + hydron + NADPH(4-)  (cytosol)
   Genes: ABAFGPLL_04509
   Rhea 22068

12. acetolactate synthase (ACLS), EC 2.2.1.6
   hydron + 2 pyruvate => (2S)-2-hydroxy-2-methyl-3-oxobutanoate + CO2  (cytosol)
   Genes: (ABAFGPLL_03804 and ABAFGPLL_03803) or (ABAFGPLL_00075 and ABAFGPLL_00074)
   Rhea 25249

13. Valine-pyruvate aminotransferase (VPAMTr), EC 2.6.1.66
   3-methyl-2-oxobutanoate + L-alanine <=> pyruvate + L-valine zwitterion  (cytosol)
   Genes: ABAFGPLL_00179
   Rhea 22912

14. dihydroxy-acid dehydratase (2,3-dihydroxy-3-methylbutanoate) (DHAD1), EC 4.2.1.9
   (R)-2,3-dihydroxy-3-methylbutanoate => 3-methyl-2-oxobutanoate + H2O  (cytosol)
   Genes: ABAFGPLL_04512
   Rhea 24809

15. 3-isopropylmalate dehydratase (IPPMIa), EC 4.2.1.33
   (2R,3S)-3-isopropylmalate(2-) <=> 2-isopropylmaleate(2-) + H2O  (cytosol)
   Genes: ABAFGPLL_03809 and ABAFGPLL_03808
   Rhea 10676

16. L-threonine deaminase (THRD_L), EC 4.3.1.19
   L-threonine zwitterion => 2-oxobutanoate + ammonium  (cytosol)
   Genes: ABAFGPLL_04511 or ABAFGPLL_00630
   Rhea 22108